Methane metabolism in Streptococcus salivarius
Subsystem of 1316413.3 (emmamglass/PATHGENN), a genome-scale metabolic model of Streptococcus salivarius. It holds 5 reactions and 5 genes.
The model file names no subsystems; reactions are grouped by the subsystem or pathway that their identifiers have in BiGG, VMH, KEGG or MetaCyc, so a group may be only a fragment of its pathway.
The model names genes by KEGG entries, such as ssr:SALIVB_2030. These are probably homologs, not this organism's own genes.

- Glycerone-phosphate + Glyceraldehyde3-phosphate ⇌ D-fructose-1,6-bisphosphate in the cytosol. Fructose-Bisphosphate Aldolase, Putative (EC 4.1.2.13), encoded by ssr:SALIVB_2030.
- ATP + D-fructose-6-phosphate ⇌ ADP + H+ + D-fructose-1,6-bisphosphate in the cytosol. Phosphofructokinase (EC 2.7.1.11), encoded by stj:SALIVA_0891.
- H4MPT + L-Serine ⇌ 5,10-Methylenetetrahydromethanopterin + H2O + Glycine in the cytosol. 5,10-methylenetetrahydromethanopterin:glycine hydroxymethyltransferase (EC 2.1.2.-, 2.1.2.1), encoded by ssah:HSISS4_01120.
- S-Formylglutathione + H2O ⇌ GSH + Formate + H+ in the cytosol. S-FORMYLGLUTATHIONE-HYDROLASE-RXN (EC 3.1.2.12), encoded by pgi:PG_0425.
- 7,8-didemethyl-8-hydroxy-5-deazariboflavin + lactyl-(2)-diphospho-(5')-guanosine → 10-[(2S,3S,4R)-5-{[(1S)-1-carboxylatoethyl phosphonato]oxy}-2,3,4-trihydroxypentyl]-8-hydroxy- 2,4-dioxo-2H,3H,4H,10H-pyrimido[4,5-b]quinolin-3-ide + H+ + GMP in the cytosol. (2S)-Lactyl-2-Diphospho-5'-Guanosine:7,8-Didemethyl-8-Hydroxy-5-Deazariboflavin Lactylphosphotransferase (EC 2.7.8.28), encoded by mhu:Mhun_2444.

Genes: ssr:SALIVB_2030, ssah:HSISS4_01120, pgi:PG_0425, stj:SALIVA_0891, mhu:Mhun_2444